TCA cycle in an organism or community that the file does not name
Subsystem of SRR9206405.asm1 (Gibbons-Lab/2021_microbiome_course_data), a genome-scale metabolic model of an organism or community that the file does not name. It holds 4 reactions and 9 genes.
The model file names no subsystems; reactions are grouped by the subsystem or pathway that their identifiers have in BiGG, VMH, KEGG or MetaCyc, so a group may be only a fragment of its pathway.

reaction | equation | compartment | EC | gene rule | PMID
FRD5 | Fumarate + Menaquinol 6 → Menaquinone 6 + Succinate | cytosol | 1.3.99.1 | - | -
2-oxoglutarate synthase (rev) | 2-Oxoglutarate + CoA + Oxidized ferredoxin → H+ + CO2 + Reduced ferredoxin + Succinyl-CoA | cytosol | 1.2.7.3 | k141_54_221 and k141_54_222 | -
Pyruvate carboxylase | ATP + Bicarbonate + Pyruvate → ADP + H+ + Oxaloacetate + Phosphate | cytosol | 6.4.1.1 | k141_14_163 or k141_14_164 or k141_22_41 or k141_63_47 or (k141_14_164 and k141_63_47) | -
Pyruvate dehydrogenase (dihydrolipoamide dehydrogenase) reversible | Dihydrolipoamide + NAD+ → H+ + Lipoamide + NADH | cytosol | 1.8.1.4 | k141_33_35 or k141_67_22 or k141_8_36 | -

Genes: k141_54_221, k141_54_222, k141_14_163, k141_14_164, k141_22_41, k141_63_47, k141_33_35, k141_67_22, k141_8_36